Starch and sucrose metabolism in Escherichia coli 8 2524
Subsystem of AGORA2 Escherichia coli 8 2524, a genome-scale metabolic model of Escherichia coli 8 2524, version 2.01. It holds 27 reactions and 28 genes.

1. 1,4-beta-D-Glucan glucohydrolase (BGLA), EC 3.2.1.21
   cellobiose + H2O → 2 D-glucose  (cytosol)
   Genes: WP_000871478.1
   MetaNetX MNXR6106

2. beta-glucosidase (methyl-alpha-D-glucoside) (MADGBG), EC 3.2.1.21
   H2O + alpha-Methyl-D-glucoside ⇌ D-glucose + methanol  (cytosol)
   Genes: WP_000871478.1
   MetaNetX MNXR94312

3. beta-glucosidase (MBDGBG), EC 3.2.1.21
   H2O + beta-Methylglucoside ⇌ D-glucose + methanol  (cytosol)
   Genes: WP_000871478.1
   MetaNetX MNXR94313

4. Maltose phosphorylase (MLTP4), EC 2.4.1.8
   Maltose + phosphate ⇌ beta D-Glucose 1-phosphate + D-glucose  (cytosol)
   Genes: BC58_RS17030 and BC58_RS17030
   MetaNetX MNXR93724

5. alpha,alpha-Trehalose:orthophosphate beta-D-glucosyltransferase (TREGLUDR2), EC 2.4.1.64
   phosphate + Trehalose ⇌ beta D-Glucose 1-phosphate + D-glucose  (cytosol)
   Genes: BC58_RS17030 and BC58_RS17030
   MetaNetX MNXR93767

6. Sucrose:sucrose 1F-beta-D-fructosyltransferase (S1FBFRCTSLT)
   2 Sucrose ⇌ 1F-beta-D-Fructosylsucrose + D-glucose  (cytosol)
   Genes: BC58_RS20585 or WP_001301736.1

7. beta-glucoside kinase, cellobiose kinase (CELLBK)
   ATP + cellobiose → 6-Phospho-beta-D-glucosyl-(1,4)-D-glucose + ADP + H+  (cytosol)
   Genes: WP_001116562.1 or BC58_RS18900
   MetaNetX MNXR26477

8. glycogen synthase (ADPGlc) (GLCS1), EC 2.4.1.21
   ADP alpha-D-glucoside(2-) → ADP + Glycogen + H+  (cytosol)
   Genes: BC58_RS06145
   MetaNetX MNXR80378

9. glycogen phosphorylase (GLCP)
   Glycogen + phosphate → D-Glucose 1-phosphate  (cytosol)
   Genes: BC58_RS06220 or (WP_000993447.1 or BC58_RS06150 or WP_000081903.1)
   MetaNetX MNXR93939

10. 3 phospho D glyceroyl phosphate alpha D glucose 1 phosphate 6 phosphotransferase (G16BPSi)
   3-Phospho-D-glyceroyl phosphate + D-Glucose 1-phosphate → 3-Phospho-D-glycerate + Alpha-D-Glucose 1,6-bisphosphate  (cytosol)
   Genes: BC58_RS03305

11. D Glucose 1 phosphate D glucose 1 phosphate 6 phosphotransferase irreversible (G1PPTi)
   2 D-Glucose 1-phosphate + H+ → Alpha-D-Glucose 1,6-bisphosphate + D-glucose  (cytosol)
   Genes: WP_001301733.1

12. Maltodextrin phosphorylase (maltopentaose) (MLTP1), EC 2.4.1.1
   maltopentaose + phosphate ⇌ D-Glucose 1-phosphate + Maltotetraose  (cytosol)
   Genes: BC58_RS06220
   MetaNetX MNXR83380

13. Maltodextrin phosphorylase (maltohexaose) (MLTP2), EC 2.4.1.1
   Maltohexaose + phosphate ⇌ D-Glucose 1-phosphate + maltopentaose  (cytosol)
   Genes: BC58_RS06220
   MetaNetX MNXR39735

14. Maltodextrin phosphorylase (maltoheptaose) (MLTP3), EC 2.4.1.1
   maltoheptaose + phosphate ⇌ D-Glucose 1-phosphate + Maltohexaose  (cytosol)
   Genes: BC58_RS06220
   MetaNetX MNXR39736

15. Amylomaltase (maltohexaose) (AMALT4), EC 2.4.1.25
   Maltose + Maltohexaose → D-glucose + maltoheptaose  (cytosol)
   Genes: BC58_RS06225
   MetaNetX MNXR94166

16. Amylomaltase (maltopentaose) (AMALT3), EC 2.4.1.25
   Maltose + maltopentaose → D-glucose + Maltohexaose  (cytosol)
   Genes: BC58_RS06225
   MetaNetX MNXR94165

17. Amylomaltase (maltotetraose) (AMALT2), EC 2.4.1.25
   Maltose + Maltotetraose → D-glucose + maltopentaose  (cytosol)
   Genes: BC58_RS06225
   MetaNetX MNXR94164

18. maltose-6-phosphate hydrolase (MALT6PH), EC 3.2.1.122
   H2O + Maltose 6-phosphate → D-Glucose 6-phosphate + D-glucose  (cytosol)
   Genes: BC58_RS04415
   MetaNetX MNXR93691

19. alpha,alpha-trehalose-phosphate synthase (UDP-forming) (TRE6PS), EC 2.4.1.15
   D-Glucose 6-phosphate + UDPglucose → H+ + alpha,alpha-Trehalose 6-phosphate + UDP  (cytosol)
   Genes: BC58_RS14310
   MetaNetX MNXR69996

20. trehalose-6-phosphate hydrolase (TRE6PH), EC 3.2.1.93
   H2O + alpha,alpha-Trehalose 6-phosphate → D-Glucose 6-phosphate + D-glucose  (cytosol)
   Genes: BC58_RS01630
   MetaNetX MNXR93690

21. trehalose-phosphatase (TRE6PP), EC 3.1.3.12
   H2O + alpha,alpha-Trehalose 6-phosphate → phosphate + Trehalose  (cytosol)
   Genes: BC58_RS14305
   MetaNetX MNXR5121

22. maltose trehalose isomerase (MTI), EC 5.4.99.16
   Trehalose ⇌ Maltose  (cytosol)
   Genes: WP_000064252.1 or BC58_RS08505
   MetaNetX MNXR3648

23. Amylomaltase (maltotriose) (AMALT1), EC 2.4.1.25
   Maltose + maltotriose → D-glucose + Maltotetraose  (cytosol)
   Genes: BC58_RS06225
   MetaNetX MNXR94163

24. Alpha-Glucosidase (MALT), EC 3.2.1.20
   H2O + Maltose → 2 D-glucose  (cytosol)
   Genes: (WP_000695517.1 or WP_000380861.1) or BC58_RS23340
   KEGG R00028; MetaNetX MNXR101350

25. maltose O-acetyltransferase (MALTATr), EC 2.3.1.79
   Acetyl-CoA + Maltose ⇌ Acetyl-maltose + CoA  (cytosol)
   Genes: WP_000102553.1 or BC58_RS23040
   MetaNetX MNXR3392

26. Alpha, Alpha-Trehalase (TREH), EC 3.2.1.28
   H2O + Trehalose → 2 D-glucose  (cytosol)
   Genes: WP_000934216.1 or BC58_RS05530
   KEGG R06103; MetaNetX MNXR95163

27. UDPglucose Pyrophosphohydrolase (UDPGP), EC 3.6.1.45, 3.6.1.8, 3.6.1.9
   H2O + UDPglucose → D-Glucose 1-phosphate + 2 H+ + UMP  (cytosol)
   Genes: BC58_RS22935
   KEGG R00287; MetaNetX MNXR105070

Genes: BC58_RS06225, WP_000871478.1, WP_001116562.1, BC58_RS18900, BC58_RS03305, WP_001301733.1, BC58_RS06220, WP_000993447.1, BC58_RS06150, WP_000081903.1, BC58_RS06145, WP_000695517.1, WP_000380861.1, BC58_RS23340, BC58_RS04415, WP_000102553.1, BC58_RS23040, BC58_RS17030, WP_000064252.1, BC58_RS08505, BC58_RS20585, WP_001301736.1, BC58_RS01630, BC58_RS14305, BC58_RS14310, WP_000934216.1, BC58_RS05530, BC58_RS22935